oleate biosynthesis II (animals and fungi) in an organism or community that the file does not name
Subsystem of C_symbiosum (DriesClose/Validation-PaRMMoSaHN), a genome-scale metabolic model of an organism or community that the file does not name. It holds 14 reactions.

- H2O + Palmitoyl-CoA -> H+ + CoA + Palmitate in the cytosol. Palmitoyl-CoA hydrolase (EC 3.1.2.2), no gene assigned.
- H2O + Decanoyl-CoA -> H+ + CoA + Decanoate in the cytosol. decanoyl-CoA hydrolase (EC 3.1.2.2), no gene assigned.
- H2O + Lauroyl-CoA -> H+ + CoA + ddca in the cytosol. lauroyl-CoA hydrolase (EC 3.1.2.2), no gene assigned.
- H2O + Myristoyl-CoA -> H+ + CoA + Myristic acid in the cytosol. myristoyl-CoA hydrolase (EC 3.1.2.2), no gene assigned.
- H2O + strcoa -> H+ + CoA + ocdca in the cytosol. Stearoyl-CoA hydrolase (EC 3.1.2.2), no gene assigned.
- H2O + Icosanoyl-CoA -> 2 H+ + CoA + Arachidic acid in the cytosol. Icosanoyl-CoA hydrolase (EC 3.1.2.2), no gene assigned.
- H2O + Oleoyl-CoA -> H+ + CoA + Oleate in the cytosol. Oleoyl-CoA hydrolase (EC 3.1.2.2), no gene assigned.
- H2O + Linoleoyl-CoA -> 2 H+ + CoA + Linoleate in the cytosol. Linoleoyl-CoA hydrolase (EC 3.1.2.2), no gene assigned.
- H2O + alpha-Linolenoyl-CoA -> 2 H+ + CoA + Linolenate in the cytosol. rxn11713 (EC 3.1.2.2), no gene assigned.
- H2O + (5Z,8Z,11Z,14Z,17Z)-Icosapentaenoyl-CoA -> 2 H+ + CoA + Eicosapentaenoic acid in the cytosol. rxn11714 (EC 3.1.2.2), no gene assigned.
- H2O + (4Z,7Z,10Z,13Z,16Z,19Z)-Docosahexaenoyl-CoA -> 2 H+ + CoA + Docosahexaenoic acid in the cytosol. rxn11715 (EC 3.1.2.2), no gene assigned.
- H2O + gamma-Linolenoyl-CoA -> 2 H+ + CoA + Gamolenic acid in the cytosol. rxn11716 (EC 3.1.2.2), no gene assigned.
- H2O + 8,11,14-Icosatrienoyl-CoA -> 2 H+ + CoA + 8,11,14-Icosatrienoate in the cytosol. rxn11717 (EC 3.1.2.2), no gene assigned.
- H2O + Arachidonyl-CoA -> 2 H+ + CoA + Arachidonate in the cytosol. rxn11718 (EC 3.1.2.2), no gene assigned.